Transport, periplasmatic in Escherichia coli PA15 (part 3 of 6)
Subsystem of AGORA2 Escherichia coli PA15, a genome-scale metabolic model of Escherichia coli PA15, version 2.01. It holds 1129 reactions.

- ATP [cytosol] + Cu2+ [cytosol] + H2O [cytosol] => ADP [cytosol] + Cu2+ [periplasm] + H+ [cytosol] + phosphate [cytosol]. Copper export via ATPase, periplasmatic, no gene assigned.
- cerivastatin-M1-glucuronide [extracellular space] <=> cerivastatin-M1-glucuronide [periplasm]. cerivastatin-M1-glucuronide diffusion extracellular to periplasm, no gene assigned.
- cerivastatin-M1-glucuronide [periplasm] + H+ [periplasm] => cerivastatin-M1-glucuronide [cytosol] + H+ [cytosol]. Glucuronate transport in via proton symport cerivastatin-M1-glucuronide, periplasmatic, no gene assigned.
- cerivastatin-M23-glucuronide [extracellular space] <=> cerivastatin-M23-glucuronide [periplasm]. cerivastatin-M23-glucuronide diffusion extracellular to periplasm, no gene assigned.
- cerivastatin-M23-glucuronide [periplasm] + H+ [periplasm] => cerivastatin-M23-glucuronide [cytosol] + H+ [cytosol]. Glucuronate transport in via proton symport cerivastatin-M23-glucuronide, periplasmatic, no gene assigned.
- Cyanate [extracellular space] <=> Cyanate [periplasm]. Cyanate diffusion extracellular to periplasm, no gene assigned.
- Cyanate [periplasm] + H+ [periplasm] => Cyanate [cytosol] + H+ [cytosol]. Cyanate transport via proton symport, periplasmatic, no gene assigned.
- Cytidine [extracellular space] <=> Cytidine [periplasm]. Cytidine diffusion extracellular to periplasm, no gene assigned.
- Cytidine [periplasm] + H+ [periplasm] => Cytidine [cytosol] + H+ [cytosol]. cytidine transport in via proton symport, periplasmatic, no gene assigned.
- Cytidine [periplasm] + Sodium [periplasm] => Cytidine [cytosol] + Sodium [cytosol]. Cytidine Transport in via Sodium Symport, periplasmatic, no gene assigned.
- Clonazepam [extracellular space] <=> Clonazepam [periplasm]. Clonazepam diffusion extracellular to periplasm, no gene assigned.
- Deaminated Amiodarone Glucuronide (M14) [extracellular space] <=> Deaminated Amiodarone Glucuronide (M14) [periplasm]. Deaminated Amiodarone Glucuronide (M14) diffusion extracellular to periplasm, no gene assigned.
- Deaminated Amiodarone Glucuronide (M14) [periplasm] + H+ [periplasm] => Deaminated Amiodarone Glucuronide (M14) [cytosol] + H+ [cytosol]. Glucuronate transport in via proton symport Deaminated Amiodarone Glucuronide (M14), periplasmatic, no gene assigned.
- Deaminated Amiodarone (M5) [cytosol] => Deaminated Amiodarone (M5) [periplasm]. beta-glucuronidase reaction product export Deaminated Amiodarone (M5), periplasmatic, no gene assigned.
- Deaminated Amiodarone (M5) [extracellular space] <=> Deaminated Amiodarone (M5) [periplasm]. Deaminated Amiodarone (M5) diffusion extracellular to periplasm, no gene assigned.
- 2-deoxyadenosine [extracellular space] <=> 2-deoxyadenosine [periplasm]. 2-deoxyadenosine diffusion extracellular to periplasm, no gene assigned.
- 2-deoxyadenosine [periplasm] + H+ [periplasm] <=> 2-deoxyadenosine [cytosol] + H+ [cytosol]. deoxyadenosine transport in via proton symport reversible, periplasmatic, no gene assigned.
- Diclofenac Acyl Glucuronide [extracellular space] <=> Diclofenac Acyl Glucuronide [periplasm]. Diclofenac Acyl Glucuronide diffusion extracellular to periplasm, no gene assigned.
- Diclofenac Acyl Glucuronide [periplasm] + H+ [periplasm] => Diclofenac Acyl Glucuronide [cytosol] + H+ [cytosol]. Glucuronate transport in via proton symport Diclofenac Acyl Glucuronide, periplasmatic, no gene assigned.
- Diclofenac [cytosol] => Diclofenac [periplasm]. beta-glucuronidase reaction product export Diclofenac, periplasmatic, no gene assigned.
- Diclofenac [extracellular space] <=> Diclofenac [periplasm]. Diclofenac diffusion extracellular to periplasm, no gene assigned.
- Deoxycytidine [extracellular space] <=> Deoxycytidine [periplasm]. Deoxycytidine diffusion extracellular to periplasm, no gene assigned.
- Deoxycytidine [periplasm] + H+ [periplasm] <=> Deoxycytidine [cytosol] + H+ [cytosol]. deoxycytidine transport in via proton symport reversible, periplasmatic, no gene assigned.
- Di-N-Desethylamiodarone Glucuronide Conjugate (DDEA_Glc) [extracellular space] <=> Di-N-Desethylamiodarone Glucuronide Conjugate (DDEA_Glc) [periplasm]. Di-N-Desethylamiodarone Glucuronide Conjugate (DDEA_Glc)  diffusion extracellular to periplasm, no gene assigned.
- Di-N-Desethylamiodarone Glucuronide Conjugate (DDEA_Glc) [periplasm] + H+ [periplasm] => Di-N-Desethylamiodarone Glucuronide Conjugate (DDEA_Glc) [cytosol] + H+ [cytosol]. Glucuronate transport in via proton symport Di-N-Desethylamiodarone Glucuronide Conjugate (DDEA_Glc), periplasmatic, no gene assigned.
- Di-N-Desethylamiodarone (DDEA) [cytosol] => Di-N-Desethylamiodarone (DDEA) [periplasm]. beta-glucuronidase reaction product export Di-N-Desethylamiodarone (DDEA), periplasmatic, no gene assigned.
- Di-N-Desethylamiodarone (DDEA) [extracellular space] <=> Di-N-Desethylamiodarone (DDEA) [periplasm]. Di-N-Desethylamiodarone (DDEA)  diffusion extracellular to periplasm, no gene assigned.
- Desmethylastemozole Glucuronide [extracellular space] <=> Desmethylastemozole Glucuronide [periplasm]. Desmethylastemozole Glucuronide diffusion extracellular to periplasm, no gene assigned.
- Desmethylastemozole Glucuronide [periplasm] + H+ [periplasm] => Desmethylastemozole Glucuronide [cytosol] + H+ [cytosol]. Glucuronate transport in via proton symport Desmethylastemozole Glucuronide, periplasmatic, no gene assigned.
- Desmethylastemizole [cytosol] => Desmethylastemizole [periplasm]. beta-glucuronidase reaction product export Desmethylastemizole, periplasmatic, no gene assigned.
- Desmethylastemizole [extracellular space] <=> Desmethylastemizole [periplasm]. Desmethylastemizole diffusion extracellular to periplasm, no gene assigned.
- Gemcitabine [extracellular space] <=> Gemcitabine [periplasm]. Gemcitabine diffusion extracellular to periplasm, no gene assigned.
- Gemcitabine + H2O + H+ => 2,2-Difluorodeoxyuridine + Ammonium in the periplasm. Cytidine Deaminase (Gemcitabine), periplasmatic, no gene assigned.
- 2,2-Difluorodeoxyuridine [extracellular space] <=> 2,2-Difluorodeoxyuridine [periplasm]. 2,2-Difluorodeoxyuridine diffusion extracellular to periplasm, no gene assigned.
- Deoxyguanosine [extracellular space] <=> Deoxyguanosine [periplasm]. Deoxyguanosine diffusion extracellular to periplasm, no gene assigned.
- Deoxyguanosine [periplasm] + H+ [periplasm] => Deoxyguanosine [cytosol] + H+ [cytosol]. deoxyguanosine transport in via proton symport, periplasmatic, no gene assigned.
- 2,3-dihydroxicinnamic acid [extracellular space] <=> 2,3-dihydroxicinnamic acid [periplasm]. 2,3-dihydroxicinnamic acid diffusion extracellular to periplasm, no gene assigned.
- 2,3-dihydroxicinnamic acid [periplasm] + H+ [periplasm] <=> 2,3-dihydroxicinnamic acid [cytosol] + H+ [cytosol]. 2,3-dihydroxicinnamic acid transport in via proton symport reversible, periplasmatic, no gene assigned.
- 3-(2,3-Dihydroxyphenyl)propanoate [extracellular space] <=> 3-(2,3-Dihydroxyphenyl)propanoate [periplasm]. 3-(2,3-Dihydroxyphenyl)propanoate diffusion extracellular to periplasm, no gene assigned.
- 3-(2,3-Dihydroxyphenyl)propanoate [periplasm] + H+ [periplasm] <=> 3-(2,3-Dihydroxyphenyl)propanoate [cytosol] + H+ [cytosol]. 3-(2,3-Dihydroxyphenyl)propanoate transport in via proton symport reversible, periplasmatic, no gene assigned.
- Digoxin 16-Glucuronide [extracellular space] <=> Digoxin 16-Glucuronide [periplasm]. Digoxin 16-Glucuronide diffusion extracellular to periplasm, no gene assigned.
- Digoxin 16-Glucuronide [periplasm] + H+ [periplasm] => Digoxin 16-Glucuronide [cytosol] + H+ [cytosol]. Glucuronate transport in via proton symport Digoxin 16-Glucuronide, periplasmatic, no gene assigned.
- Digoxin [cytosol] => Digoxin [periplasm]. beta-glucuronidase reaction product export Digoxin, periplasmatic, no gene assigned.
- Digoxin [extracellular space] <=> Digoxin [periplasm]. Digoxin diffusion extracellular to periplasm, no gene assigned.
- Deoxyinosine [extracellular space] <=> Deoxyinosine [periplasm]. Deoxyinosine diffusion extracellular to periplasm, no gene assigned.
- Deoxyinosine [periplasm] + H+ [periplasm] => Deoxyinosine [cytosol] + H+ [cytosol]. deoxyinosine transport in via proton symport, periplasmatic, no gene assigned.
- Deleobuvir Glucuronide [extracellular space] <=> Deleobuvir Glucuronide [periplasm]. Deleobuvir Glucuronide diffusion extracellular to periplasm, no gene assigned.
- Deleobuvir Glucuronide [periplasm] + H+ [periplasm] => Deleobuvir Glucuronide [cytosol] + H+ [cytosol]. Glucuronate transport in via proton symport Deleobuvir Glucuronide, periplasmatic, no gene assigned.
- Deleobuvir [cytosol] => Deleobuvir [periplasm]. beta-glucuronidase reaction product export Deleobuvir, periplasmatic, no gene assigned.
- Deleobuvir [extracellular space] <=> Deleobuvir [periplasm]. Deleobuvir diffusion extracellular to periplasm, no gene assigned.
- Dimethylamine [extracellular space] <=> Dimethylamine [periplasm]. Dimethylamine diffusion extracellular to periplasm, no gene assigned.
- Dimethylamine [periplasm] + H+ [periplasm] <=> Dimethylamine [cytosol] + H+ [cytosol]. Dimethylamine transport via proton symport, reversible, periplasmatic, no gene assigned.
- Dimethyl sulfoxide [extracellular space] <=> Dimethyl sulfoxide [periplasm]. Dimethyl sulfoxide diffusion extracellular to periplasm, no gene assigned.
- Dimethyl sulfide [extracellular space] <=> Dimethyl sulfide [periplasm]. Dimethyl sulfide diffusion extracellular to periplasm, no gene assigned.
- 5-O-Desmethyl Donepezil [cytosol] => 5-O-Desmethyl Donepezil [periplasm]. beta-glucuronidase reaction product export 5-O-Desmethyl Donepezil, periplasmatic, no gene assigned.
- 5-O-Desmethyl Donepezil [extracellular space] <=> 5-O-Desmethyl Donepezil [periplasm]. 5-O-Desmethyl Donepezil diffusion extracellular to periplasm, no gene assigned.
- 6-O-Desmethyldonepezil [cytosol] => 6-O-Desmethyldonepezil [periplasm]. beta-glucuronidase reaction product export 6-O-Desmethyldonepezil, periplasmatic, no gene assigned.
- 6-O-Desmethyldonepezil [extracellular space] <=> 6-O-Desmethyldonepezil [periplasm]. 6-O-Desmethyldonepezil diffusion extracellular to periplasm, no gene assigned.
- Donepezil Metabolite M11 [extracellular space] <=> Donepezil Metabolite M11 [periplasm]. Donepezil Metabolite M11 diffusion extracellular to periplasm, no gene assigned.
- Donepezil Metabolite M11 [periplasm] + H+ [periplasm] => Donepezil Metabolite M11 [cytosol] + H+ [cytosol]. Glucuronate transport in via proton symport Donepezil Metabolite M11, periplasmatic, no gene assigned.
- Donepezil Metabolite M12 [extracellular space] <=> Donepezil Metabolite M12 [periplasm]. Donepezil Metabolite M12 diffusion extracellular to periplasm, no gene assigned.
- Donepezil Metabolite M12 [periplasm] + H+ [periplasm] => Donepezil Metabolite M12 [cytosol] + H+ [cytosol]. Glucuronate transport in via proton symport Donepezil Metabolite M12, periplasmatic, no gene assigned.
- Donepezil Metabolite M13 [extracellular space] <=> Donepezil Metabolite M13 [periplasm]. Donepezil Metabolite M13 diffusion extracellular to periplasm, no gene assigned.
- Donepezil Metabolite M13 [periplasm] + H+ [periplasm] => Donepezil Metabolite M13 [cytosol] + H+ [cytosol]. Glucuronate transport in via proton symport Donepezil Metabolite M13, periplasmatic, no gene assigned.
- Donepezil Metabolite M14 [extracellular space] <=> Donepezil Metabolite M14 [periplasm]. Donepezil Metabolite M14 diffusion extracellular to periplasm, no gene assigned.
- Donepezil Metabolite M14 [periplasm] + H+ [periplasm] => Donepezil Metabolite M14 [cytosol] + H+ [cytosol]. Glucuronate transport in via proton symport Donepezil Metabolite M14, periplasmatic, no gene assigned.
- Donepezil Metabolite M9 [cytosol] => Donepezil Metabolite M9 [periplasm]. beta-glucuronidase reaction product export Donepezil Metabolite M9, periplasmatic, no gene assigned.
- Donepezil Metabolite M9 [extracellular space] <=> Donepezil Metabolite M9 [periplasm]. Donepezil Metabolite M9 diffusion extracellular to periplasm, no gene assigned.
- Etravarine Dihydroxylated Glucuronide [extracellular space] <=> Etravarine Dihydroxylated Glucuronide [periplasm]. Etravarine Dihydroxylated Glucuronide diffusion extracellular to periplasm, no gene assigned.
- Etravarine Dihydroxylated Glucuronide [periplasm] + H+ [periplasm] => Etravarine Dihydroxylated Glucuronide [cytosol] + H+ [cytosol]. Glucuronate transport in via proton symport Etravarine Dihydroxylated Glucuronide, periplasmatic, no gene assigned.
- Etravarine Dihydroxylated (M4, M5, M6) [cytosol] => Etravarine Dihydroxylated (M4, M5, M6) [periplasm]. beta-glucuronidase reaction product export Etravarine Dihydroxylated (M4  M5  M6), periplasmatic, no gene assigned.
- Etravarine Dihydroxylated (M4, M5, M6) [extracellular space] <=> Etravarine Dihydroxylated (M4, M5, M6) [periplasm]. Etravarine Dihydroxylated (M4, M5, M6) diffusion extracellular to periplasm, no gene assigned.
- Dihydroxyvoriconazole Glucuronide [extracellular space] <=> Dihydroxyvoriconazole Glucuronide [periplasm]. Dihydroxyvoriconazole Glucuronide diffusion extracellular to periplasm, no gene assigned.
- Dihydroxyvoriconazole Glucuronide [periplasm] + H+ [periplasm] => Dihydroxyvoriconazole Glucuronide [cytosol] + H+ [cytosol]. Glucuronate transport in via proton symport Dihydroxyvoriconazole Glucuronide, periplasmatic, no gene assigned.
- Dihydroxyvoriconazole [cytosol] => Dihydroxyvoriconazole [periplasm]. beta-glucuronidase reaction product export Dihydroxyvoriconazole, periplasmatic, no gene assigned.
- Dihydroxyvoriconazole [extracellular space] <=> Dihydroxyvoriconazole [periplasm]. Dihydroxyvoriconazole diffusion extracellular to periplasm, no gene assigned.
- 2-deoxy-D-ribose [extracellular space] <=> 2-deoxy-D-ribose [periplasm]. 2-deoxy-D-ribose diffusion extracellular to periplasm, no gene assigned.
- ATP [cytosol] + 2-deoxy-D-ribose [periplasm] + H2O [cytosol] => ADP [cytosol] + 2-deoxy-D-ribose [cytosol] + H+ [cytosol] + phosphate [cytosol]. Deoxyribose transport via ABC system, periplasmatic, no gene assigned.
- Deoxyuridine [extracellular space] <=> Deoxyuridine [periplasm]. Deoxyuridine diffusion extracellular to periplasm, no gene assigned.
- Deoxyuridine [periplasm] + H+ [periplasm] => Deoxyuridine [cytosol] + H+ [cytosol]. deoxyuridine transport in via proton symport, periplasmatic, no gene assigned.
- Dextrorphan O-Glucuronide [extracellular space] <=> Dextrorphan O-Glucuronide [periplasm]. Dextrorphan O-Glucuronide diffusion extracellular to periplasm, no gene assigned.
- Dextrorphan O-Glucuronide [periplasm] + H+ [periplasm] => Dextrorphan O-Glucuronide [cytosol] + H+ [cytosol]. Glucuronate transport in via proton symport Dextrorphan O-Glucuronide, periplasmatic, no gene assigned.
- Dextrorphan [cytosol] => Dextrorphan [periplasm]. beta-glucuronidase reaction product export Dextrorphan, periplasmatic, no gene assigned.
- Dextrorphan [extracellular space] <=> Dextrorphan [periplasm]. Dextrorphan diffusion extracellular to periplasm, no gene assigned.
- Efavirenz Glucuronide [extracellular space] <=> Efavirenz Glucuronide [periplasm]. Efavirenz Glucuronide diffusion extracellular to periplasm, no gene assigned.
- Efavirenz Glucuronide [periplasm] + H+ [periplasm] => Efavirenz Glucuronide [cytosol] + H+ [cytosol]. Glucuronate transport in via proton symport Efavirenz Glucuronide, periplasmatic, no gene assigned.
- Efavirenz [cytosol] => Efavirenz [periplasm]. beta-glucuronidase reaction product export Efavirenz, periplasmatic, no gene assigned.
- Efavirenz [extracellular space] <=> Efavirenz [periplasm]. Efavirenz diffusion extracellular to periplasm, no gene assigned.
- Eltrombopag Glucuronide (M2) [extracellular space] <=> Eltrombopag Glucuronide (M2) [periplasm]. Eltrombopag Glucuronide (M2) diffusion extracellular to periplasm, no gene assigned.
- Eltrombopag Glucuronide (M2) [periplasm] + H+ [periplasm] => Eltrombopag Glucuronide (M2) [cytosol] + H+ [cytosol]. Glucuronate transport in via proton symport Eltrombopag Glucuronide (M2), periplasmatic, no gene assigned.
- Eltrombopag M3 (Glucuronide Conjugate) [extracellular space] <=> Eltrombopag M3 (Glucuronide Conjugate) [periplasm]. Eltrombopag M3 (Glucuronide Conjugate) diffusion extracellular to periplasm, no gene assigned.
- Eltrombopag M3 (Glucuronide Conjugate) [periplasm] + H+ [periplasm] => Eltrombopag M3 (Glucuronide Conjugate) [cytosol] + H+ [cytosol]. Glucuronate transport in via proton symport Eltrombopag M3 (Glucuronide Conjugate), periplasmatic, no gene assigned.
- Eltrombopag M4 (Glucuronide Conjugate) [extracellular space] <=> Eltrombopag M4 (Glucuronide Conjugate) [periplasm]. Eltrombopag M4 (Glucuronide Conjugate) diffusion extracellular to periplasm, no gene assigned.
- Eltrombopag M4 (Glucuronide Conjugate) [periplasm] + H+ [periplasm] => Eltrombopag M4 (Glucuronide Conjugate) [cytosol] + H+ [cytosol]. Glucuronate transport in via proton symport Eltrombopag M4 (Glucuronide Conjugate), periplasmatic, no gene assigned.
- Eltrombopag [cytosol] => Eltrombopag [periplasm]. beta-glucuronidase reaction product export Eltrombopag, periplasmatic, no gene assigned.
- Eltrombopag [extracellular space] <=> Eltrombopag [periplasm]. Eltrombopag diffusion extracellular to periplasm, no gene assigned.
- 17beta-estradiol 3-glucosiduronic acid [extracellular space] <=> 17beta-estradiol 3-glucosiduronic acid [periplasm]. 17beta-estradiol 3-glucosiduronic acid diffusion extracellular to periplasm, no gene assigned.
- 17beta-estradiol 3-glucosiduronic acid [periplasm] + H+ [periplasm] => 17beta-estradiol 3-glucosiduronic acid [cytosol] + H+ [cytosol]. Glucuronate transport in via proton symport estradiol-17-glucuronide, periplasmatic, no gene assigned.
- Estradiol c [cytosol] => Estradiol c [periplasm]. beta-glucuronidase reaction product export estradiol, periplasmatic, no gene assigned.
- Estradiol c [extracellular space] <=> Estradiol c [periplasm]. estradiol diffusion extracellular to periplasm, no gene assigned.
- 16-Glucuronide-estriol [extracellular space] <=> 16-Glucuronide-estriol [periplasm]. 16-Glucuronide-estriol diffusion extracellular to periplasm, no gene assigned.
- 16-Glucuronide-estriol [periplasm] + H+ [periplasm] => 16-Glucuronide-estriol [cytosol] + H+ [cytosol]. Glucuronate transport in via proton symport estriol-16-glucuronide, periplasmatic, no gene assigned.
- Estriol c [cytosol] => Estriol c [periplasm]. beta-glucuronidase reaction product export estriol, periplasmatic, no gene assigned.
- Estriol c [extracellular space] <=> Estriol c [periplasm]. estriol diffusion extracellular to periplasm, no gene assigned.
- estrone 3-glucosiduronic acid [extracellular space] <=> estrone 3-glucosiduronic acid [periplasm]. estrone 3-glucosiduronic acid diffusion extracellular to periplasm, no gene assigned.
- estrone 3-glucosiduronic acid [periplasm] + H+ [periplasm] => estrone 3-glucosiduronic acid [cytosol] + H+ [cytosol]. Glucuronate transport in via proton symport Estrone-3-glucuronide, periplasmatic, no gene assigned.
- Estrone cytosol [extracellular space] <=> Estrone cytosol [periplasm]. estrone diffusion extracellular to periplasm, no gene assigned.
- Estrone cytosol [cytosol] => Estrone cytosol [periplasm]. beta-glucuronidase reaction product export estrone, periplasmatic, no gene assigned.
- Ethanolamine [extracellular space] <=> Ethanolamine [periplasm]. etha[c] diffusion extracellular to periplasm, no gene assigned.
- Ethanolamine [periplasm] + H+ [periplasm] => Ethanolamine [cytosol] + H+ [cytosol]. Ethanolamine transport in via proton symport, periplasmatic, no gene assigned.
- ethanesulfonate [extracellular space] <=> ethanesulfonate [periplasm]. ethanesulfonate diffusion extracellular to periplasm, no gene assigned.
- ATP [cytosol] + ethanesulfonate [periplasm] + H2O [cytosol] => ADP [cytosol] + ethanesulfonate [cytosol] + H+ [cytosol] + phosphate [cytosol]. ethanesulfonate transport via ABC system, periplasmatic, no gene assigned.
- Ethanol [extracellular space] <=> Ethanol [periplasm]. ethanol diffusion extracellular to periplasm, no gene assigned.
- Ethanol [periplasm] + H+ [periplasm] <=> Ethanol [cytosol] + H+ [cytosol]. ethanol reversible transport via proton symport, periplasmatic, no gene assigned.
- Ezetimibe Glucuronide [extracellular space] <=> Ezetimibe Glucuronide [periplasm]. Ezetimibe Glucuronide diffusion extracellular to periplasm, no gene assigned.
- Ezetimibe Glucuronide [periplasm] + H+ [periplasm] => Ezetimibe Glucuronide [cytosol] + H+ [cytosol]. Glucuronate transport in via proton symport Ezetimibe Glucuronide, periplasmatic, no gene assigned.
- Ezetimibe [cytosol] => Ezetimibe [periplasm]. beta-glucuronidase reaction product export Ezetimibe, periplasmatic, no gene assigned.
- Ezetimibe [extracellular space] <=> Ezetimibe [periplasm]. Ezetimibe diffusion extracellular to periplasm, no gene assigned.
- formaldehyde [extracellular space] <=> formaldehyde [periplasm]. formaldehyde diffusion extracellular to periplasm, no gene assigned.
- formaldehyde [periplasm] <=> formaldehyde [cytosol]. Free Diffusion, periplasmatic, no gene assigned.
- 5-Fluorocytosine [extracellular space] <=> 5-Fluorocytosine [periplasm]. 5-Fluorocytosine diffusion extracellular to periplasm, no gene assigned.
- 5-Fluorocytosine [periplasm] <=> 5-Fluorocytosine [cytosol]. 5-fluorocytosine transport via Faciliated Diffusion, periplasmatic, no gene assigned.
- Fe2+ [extracellular space] <=> Fe2+ [periplasm]. Fe2+ diffusion extracellular to periplasm, no gene assigned.
- ATP [cytosol] + Fe2+ [periplasm] + H2O [cytosol] => ADP [cytosol] + Fe2+ [cytosol] + H+ [cytosol] + phosphate [cytosol]. iron (II) transport via ABC system, periplasmatic, no gene assigned.
- Fe3+ [extracellular space] <=> Fe3+ [periplasm]. Fe3+ diffusion extracellular to periplasm, no gene assigned.
- ATP [cytosol] + Fe3+ [periplasm] + H2O [cytosol] => ADP [cytosol] + Fe3+ [cytosol] + H+ [cytosol] + phosphate [cytosol]. iron (III) transport via ABC system, periplasmatic (EC 3.6.3.30), no gene assigned.
- Fe3+ [periplasm] => Fe3+ [cytosol]. iron III transport, periplasmatic, no gene assigned.
- Ferrichrome [extracellular space] <=> Ferrichrome [periplasm]. Ferrichrome diffusion extracellular to periplasm, no gene assigned.
- ATP [cytosol] + Ferrichrome [periplasm] + H2O [cytosol] => ADP [cytosol] + Ferrichrome [cytosol] + H+ [cytosol] + phosphate [cytosol]. Ferrichrome transport via ABC module, periplasmatic (EC 3.6.3.34), no gene assigned.
- Folate [cytosol] => Folate [periplasm]. Folate secretion, periplasmatic, no gene assigned.
- Folate [extracellular space] <=> Folate [periplasm]. Folate diffusion extracellular to periplasm, no gene assigned.
- Formate [extracellular space] <=> Formate [periplasm]. Formate diffusion extracellular to periplasm, no gene assigned.
- Formate [periplasm] + H+ [periplasm] <=> Formate [cytosol] + H+ [cytosol]. formate transport in via proton symport, periplasmatic, no gene assigned.
- D-Fructuronate [extracellular space] <=> D-Fructuronate [periplasm]. D-Fructuronate diffusion extracellular to periplasm, no gene assigned.
- D-Fructuronate [periplasm] + H+ [periplasm] <=> D-Fructuronate [cytosol] + H+ [cytosol]. D-fructuronate transport via proton symport, reversible, periplasmatic, no gene assigned.
- D-Fructose [extracellular space] <=> D-Fructose [periplasm]. D-Fructose diffusion extracellular to periplasm, no gene assigned.
- D-Fructose [periplasm] + Phosphoenolpyruvate [cytosol] => D-Fructose 1-phosphate [cytosol] + Pyruvate [cytosol]. D-fructose transport via PEP:Pyr PTS, periplasmatic, no gene assigned.
- L-Fucose 1-phosphate [extracellular space] <=> L-Fucose 1-phosphate [periplasm]. L-Fucose 1-phosphate diffusion extracellular to periplasm, no gene assigned.
- L-Fucose 1-phosphate [periplasm] + 2 phosphate [cytosol] <=> L-Fucose 1-phosphate [cytosol] + 2 phosphate [periplasm]. Fucose 1-phosphate transport via phosphate antiport, periplasmatic, no gene assigned.
- Fumarate [extracellular space] <=> Fumarate [periplasm]. Fumarate diffusion extracellular to periplasm, no gene assigned.
- Fumarate [periplasm] + 2 H+ [periplasm] => Fumarate [cytosol] + 2 H+ [cytosol]. Fumarate transport via proton symport (2 H), periplasmatic, no gene assigned.
- Fumarate [cytosol] <=> Fumarate [periplasm]. Fumarate transport via diffusion, periplasmatic, no gene assigned.
- Fumarate [periplasm] + H+ [periplasm] => Fumarate [cytosol] + H+ [cytosol]. fumarate irreversible transport via symport, periplasmatic, no gene assigned.
- fluvstatin-glucuronide [extracellular space] <=> fluvstatin-glucuronide [periplasm]. fluvstatin-glucuronide diffusion extracellular to periplasm, no gene assigned.
- fluvstatin-glucuronide [periplasm] + H+ [periplasm] => fluvstatin-glucuronide [cytosol] + H+ [cytosol]. Glucuronate transport in via proton symport fluvstatin-glucuronide, periplasmatic, no gene assigned.
- des-isopropyl-dihydro-fluvastatin-tetranor-glucuronide [extracellular space] <=> des-isopropyl-dihydro-fluvastatin-tetranor-glucuronide [periplasm]. des-isopropyl-dihydro-fluvastatin-tetranor-glucuronide diffusion extracellular to periplasm, no gene assigned.
- des-isopropyl-dihydro-fluvastatin-tetranor-glucuronide [periplasm] + H+ [periplasm] => des-isopropyl-dihydro-fluvastatin-tetranor-glucuronide [cytosol] + H+ [cytosol]. Glucuronate transport in via proton symport des-isopropyl-dihydro-fluvastatin-tetranor-glucuronide, periplasmatic, no gene assigned.
- des-isopropyl-dihydro-fluvastatin-tetranor [cytosol] => des-isopropyl-dihydro-fluvastatin-tetranor [periplasm]. beta-glucuronidase reaction product export des-isopropyl-dihydro-fluvastatin-tetranor, periplasmatic, no gene assigned.
- des-isopropyl-dihydro-fluvastatin-tetranor [extracellular space] <=> des-isopropyl-dihydro-fluvastatin-tetranor [periplasm]. des-isopropyl-dihydro-fluvastatin-tetranor diffusion extracellular to periplasm, no gene assigned.
- fluvastatin [cytosol] => fluvastatin [periplasm]. beta-glucuronidase reaction product export fluvastatin, periplasmatic, no gene assigned.
- fluvastatin [extracellular space] <=> fluvastatin [periplasm]. fluvastatin diffusion extracellular to periplasm, no gene assigned.
- D-Glucose 6-phosphate [extracellular space] <=> D-Glucose 6-phosphate [periplasm]. D-Glucose 6-phosphate diffusion extracellular to periplasm, no gene assigned.
- D-Glucose 6-phosphate [periplasm] + 2 phosphate [cytosol] => D-Glucose 6-phosphate [cytosol] + 2 phosphate [periplasm]. Glucose-6-phosphate transport via phosphate antiport, periplasmatic, no gene assigned.
- D-Galactonate [extracellular space] <=> D-Galactonate [periplasm]. D-Galactonate diffusion extracellular to periplasm, no gene assigned.
- D-Galactonate [periplasm] + H+ [periplasm] <=> D-Galactonate [cytosol] + H+ [cytosol]. D-galactonate transport via proton symport, reversible, periplasmatic, no gene assigned.
- D-Galactarate [extracellular space] <=> D-Galactarate [periplasm]. D-Galactarate diffusion extracellular to periplasm, no gene assigned.
- D-Galactarate [periplasm] + H+ [periplasm] <=> D-Galactarate [cytosol] + H+ [cytosol]. galactarate transport in via proton symport, periplasmatic, no gene assigned.
- galactitol [extracellular space] <=> galactitol [periplasm]. galactitol diffusion extracellular to periplasm, no gene assigned.
- galactitol [periplasm] + Phosphoenolpyruvate [cytosol] => Galactitol 1-phosphate [cytosol] + Pyruvate [cytosol]. Galactitol transport via PEP:Pyr PTS, periplasmatic, no gene assigned.
- D-Galacturonate [cytosol] + H+ [cytosol] <=> D-Galacturonate [periplasm] + H+ [periplasm]. galacturonate transport in via proton symport, periplasmatic, no gene assigned.
- D-Galacturonate [extracellular space] <=> D-Galacturonate [periplasm]. D-Galacturonate diffusion extracellular to periplasm, no gene assigned.
- D-Galactose [extracellular space] <=> D-Galactose [periplasm]. D-Galactose diffusion extracellular to periplasm, no gene assigned.
- ATP [cytosol] + D-Galactose [periplasm] + H2O [cytosol] => ADP [cytosol] + D-Galactose [cytosol] + H+ [cytosol] + phosphate [cytosol]. D-galactose transport via ABC system, periplasmatic (EC 3.6.3.17), no gene assigned.
- D-Galactose [periplasm] <=> D-Galactose [cytosol]. Galactose Transport (Uniport), periplasmatic, no gene assigned.
- D-Galactose [periplasm] + 2 H+ [periplasm] => D-Galactose [cytosol] + 2 H+ [cytosol]. D-Galactose Transport via Proton Symport, periplasmatic, no gene assigned.
- D-Glucosamine [extracellular space] <=> D-Glucosamine [periplasm]. D-Glucosamine diffusion extracellular to periplasm, no gene assigned.
- D-Glucosamine [periplasm] + Phosphoenolpyruvate [cytosol] => D-Glucosamine 6-phosphate [cytosol] + Pyruvate [cytosol]. D-glucosamine transport via PEP:Pyr PTS, periplasmatic, no gene assigned.
- gamma-butyrobetaine [cytosol] => gamma-butyrobetaine [periplasm]. gamma-butyrobetaine transport, periplasmatic, no gene assigned.
- glucuronide-conjugate of 3-methoxy-acetaminophen [extracellular space] <=> glucuronide-conjugate of 3-methoxy-acetaminophen [periplasm]. glucuronide-conjugate of 3-methoxy-acetaminophen diffusion extracellular to periplasm, no gene assigned.
- glucuronide-conjugate of 3-methoxy-acetaminophen [periplasm] + H+ [periplasm] => glucuronide-conjugate of 3-methoxy-acetaminophen [cytosol] + H+ [cytosol]. Glucuronate transport in via proton symport glucuronide-conjugate of 3-methoxy-acetaminophen, periplasmatic, no gene assigned.
- D-gluconate [extracellular space] <=> D-gluconate [periplasm]. D-gluconate diffusion extracellular to periplasm, no gene assigned.
- D-gluconate [periplasm] + H+ [periplasm] <=> D-gluconate [cytosol] + H+ [cytosol]. D-gluconate transport via proton symport, reversible, periplasmatic, no gene assigned.
- D-glucarate(2-) [extracellular space] <=> D-glucarate(2-) [periplasm]. D-glucarate(2-) diffusion extracellular to periplasm, no gene assigned.
- D-glucarate(2-) [periplasm] + H+ [periplasm] <=> D-glucarate(2-) [cytosol] + H+ [cytosol]. glucarate transport in via proton symport, periplasmatic, no gene assigned.
- D-glucuronate [extracellular space] <=> D-glucuronate [periplasm]. D-glucuronate diffusion extracellular to periplasm, no gene assigned.
- D-glucuronate [periplasm] + H+ [periplasm] <=> D-glucuronate [cytosol] + H+ [cytosol]. glucuronate transport in via proton symport, periplasmatic, no gene assigned.
- D-glucose [extracellular space] <=> D-glucose [periplasm]. D-glucose diffusion extracellular to periplasm, no gene assigned.
- ATP [cytosol] + D-glucose [periplasm] + H2O [cytosol] => ADP [cytosol] + D-glucose [cytosol] + H+ [cytosol] + phosphate [cytosol]. D-glucose transport via ABC system, periplasmatic (EC 3.6.3.17), no gene assigned.
- D-glucose [periplasm] + Phosphoenolpyruvate [cytosol] => D-Glucose 6-phosphate [cytosol] + Pyruvate [cytosol]. D-glucose transport via PEP:Pyr PTS, periplasmatic, no gene assigned.
- L-glutamine [extracellular space] <=> L-glutamine [periplasm]. L-glutamine diffusion extracellular to periplasm, no gene assigned.
- ATP [cytosol] + L-glutamine [periplasm] + H2O [cytosol] => ADP [cytosol] + L-glutamine [cytosol] + H+ [cytosol] + phosphate [cytosol]. L-glutamine transport via ABC system, periplasmatic (EC 3.6.3.21), no gene assigned.
- L-glutamine [periplasm] + H+ [periplasm] <=> L-glutamine [cytosol] + H+ [cytosol]. L-glutamine reversible transport via proton symport, periplasmatic, no gene assigned.
- Galantamine Glucuronide [extracellular space] <=> Galantamine Glucuronide [periplasm]. Galantamine Glucuronide diffusion extracellular to periplasm, no gene assigned.
- Galantamine Glucuronide [periplasm] + H+ [periplasm] => Galantamine Glucuronide [cytosol] + H+ [cytosol]. Glucuronate transport in via proton symport Galantamine Glucuronide, periplasmatic, no gene assigned.
- Galantamine [cytosol] => Galantamine [periplasm]. beta-glucuronidase reaction product export Galantamine, periplasmatic, no gene assigned.
- Galantamine [extracellular space] <=> Galantamine [periplasm]. Galantamine diffusion extracellular to periplasm, no gene assigned.
- L-glutamate [extracellular space] <=> L-glutamate [periplasm]. L-glutamate diffusion extracellular to periplasm, no gene assigned.
- ATP [cytosol] + L-glutamate [periplasm] + H2O [cytosol] => ADP [cytosol] + L-glutamate [cytosol] + H+ [cytosol] + phosphate [cytosol]. L-glutamate transport via ABC system, periplasmatic (EC 3.6.3.21), no gene assigned.
- L-glutamate [periplasm] + H+ [periplasm] => L-glutamate [cytosol] + H+ [cytosol]. L-glutamate transport in via proton symport, periplasmatic, no gene assigned.
- L-glutamate [periplasm] + Sodium [periplasm] => L-glutamate [cytosol] + Sodium [cytosol]. Major Facilitator (Mfs) Tcdb:2.A.18.6.3, periplasmatic, no gene assigned.
- Glycyl-L-asparagine [extracellular space] <=> Glycyl-L-asparagine [periplasm]. Glycyl-L-asparagine diffusion extracellular to periplasm, no gene assigned.
- ATP [cytosol] + Glycyl-L-asparagine [periplasm] + H2O [cytosol] => ADP [cytosol] + Glycyl-L-asparagine [cytosol] + H+ [cytosol] + phosphate [cytosol]. Glycyl-L-asparagine transport via ABC system, periplasmatic, no gene assigned.
- Glycyl-L-aspartate [extracellular space] <=> Glycyl-L-aspartate [periplasm]. Glycyl-L-aspartate diffusion extracellular to periplasm, no gene assigned.